even iso-branched-chain fatty acid biosynthesis in an organism or community that the file does not name
Subsystem of SRR22360830_bin.16 (ParkinsonLab/Chicken_microbiome), a genome-scale metabolic model of an organism or community that the file does not name. It holds 13 reactions and 3 genes.

- NADP + R-3-hydroxypalmitoyl-acyl-carrierprotein- ⇌ H+ + NADPH + 3-oxohexadecanoyl-acp in the cytosol. (3R)-3-Hydroxypalmitoyl-[acyl-carrier-protein]:NADP+ oxidoreductase (EC 1.1.1.100), encoded by k141_39678_353_1099.
- NADP + D-3-Hydroxyhexanoyl-[acp] ⇌ H+ + NADPH + 3-Oxohexanoyl-[acp] in the cytosol. (3R)-3-Hydroxyhexanoyl-[acyl-carrier-protein]:NADP+ oxidoreductase (EC 1.1.1.100), encoded by k141_39678_353_1099.
- H+ + NADPH + 3-oxodecanoyl-acp → NADP + (R)-3-Hydroxydecanoyl-[acyl-carrier protein] in the cytosol. (3R)-3-Hydroxydecanoyl-[acyl-carrier-protein]:NADP+ oxidoreductase (EC 1.1.1.100), encoded by k141_39678_353_1099.
- NADP + (R)-3-Hydroxybutanoyl-[acyl-carrier protein] ⇌ H+ + NADPH + Acetoacetyl-ACP in the cytosol. (3R)-3-Hydroxybutanoyl-[acyl-carrier protein]:NADP+ oxidoreductase (EC 1.1.1.100), encoded by k141_39678_353_1099.
- NADP + D-3-Hydroxydodecanoyl-[acp] ⇌ H+ + NADPH + 3-oxododecanoyl-acp in the cytosol. (3R)-3-Hydroxydodecanoyl-[acyl-carrier-protein]:NADP+ oxidoreductase (EC 1.1.1.100), encoded by k141_39678_353_1099.
- NADP + (R)-3-Hydroxyoctanoyl-[acyl-carrier protein] ⇌ H+ + NADPH + 3-oxooctanoyl-acp in the cytosol. (3R)-3-Hydroxyoctanoyl-[acyl-carrier-protein]:NADP+ oxidoreductase (EC 1.1.1.100), encoded by k141_39678_353_1099.
- NADP + HMA ⇌ H+ + NADPH + 3-oxotetradecanoyl-acp in the cytosol. (3R)-3-Hydroxytetradecanoyl-[acyl-carrier-protein]:NADP+ oxidoreductase (EC 1.1.1.100), encoded by k141_39678_353_1099.
- H2O + Dodecanoyl-ACP → H+ + ddca + ACP in the cytosol. Dodecanoyl-[acyl-carrier-protein] hydrolase (EC 3.1.2.21), encoded by k141_25292_15514_13952 or k141_27911_1515_25.
- H+ + NADPH + 3-oxo-cis-dodec-5-enoyl-[acyl-carrier protein] ⇌ NADP + (R)-3-hydroxy-cis-dodec-5-enoyl-[acyl-carrier protein] in the cytosol. 3-oxoacyl-[acyl-carrier-protein] reductase (n-C12:1) (EC 1.1.1.100), encoded by k141_39678_353_1099.
- H+ + NADPH + 3-oxo-cis-myristol-7-eoyl-[acyl-carrier protein] ⇌ NADP + (R)-3-hydroxy-cis-myristol-7-eoyl-[acyl-carrier protein] in the cytosol. 3-oxoacyl-[acyl-carrier-protein] reductase (n-C14:1) (EC 1.1.1.100), encoded by k141_39678_353_1099.
- H+ + NADPH + 3-oxo-cis-palm-9-eoyl-[acyl-carrier protein] ⇌ NADP + (R)-3-hydroxy-cis-palm-9-eoyl-[acyl-carrier protein] in the cytosol. 3-oxoacyl-[acyl-carrier-protein] reductase (n-C16:1) (EC 1.1.1.100), encoded by k141_39678_353_1099.
- H+ + NADPH + 3-Oxooctadecanoyl-[acyl-carrier protein] ⇌ NADP + R-3-Hydroxyoctadecanoyl-acyl-carrierprotein- in the cytosol. 3-oxoacyl-[acyl-carrier-protein] reductase (n-C18:0) (EC 1.1.1.100), encoded by k141_39678_353_1099.
- H+ + NADPH + 3-oxo-cis-vacc-11-enoyl-[acyl-carrier protein] ⇌ NADP + (R)-3-hydroxy-cis-vacc-11-enoyl-[acyl-carrier protein] in the cytosol. 3-oxoacyl-[acyl-carrier-protein] reductase (n-C18:1) (EC 1.1.1.100), encoded by k141_39678_353_1099.

Genes: k141_39678_353_1099, k141_25292_15514_13952, k141_27911_1515_25